UMP biosynthesis II in an organism or community that the file does not name
Subsystem of filtered-Reactions.tbl (DriesClose/Validation-PaRMMoSaHN), a genome-scale metabolic model of an organism or community that the file does not name. It holds 5 reactions and 7 genes.

reaction | equation | compartment | EC | gene rule | PMID
hydrogen-carbonate:L-glutamine amido-ligase (ADP-forming, carbamate-phosphorylating) | H2O + 2 ATP + L-Glutamine + H2CO3 => 2 H+ + 2 ADP + Phosphate + L-Glutamate + Carbamoylphosphate | cytosol | 6.3.5.5, 2.7.2.9 | OCPOBL_02035 and (OCPOBL_02040 or OCPOBL_04465 or OCPOBL_14605) | -
Carbamoyl-phosphate:L-aspartate carbamoyltransferase | Carbamoylphosphate + L-Aspartate <=> H+ + Phosphate + N-Carbamoyl-L-aspartate | cytosol | 2.1.3.2 | OCPOBL_04915 | -
(S)-Dihydroorotate amidohydrolase | H2O + S-Dihydroorotate <=> H+ + N-Carbamoyl-L-aspartate | cytosol | 3.5.2.3 | OCPOBL_12125 | -
orotidine-5'-phosphate carboxy-lyase (UMP-forming) | H+ + Orotidylic acid => CO2 + UMP | cytosol | 4.1.1.23 | OCPOBL_12120 | -
rxn07456 | NH3 + 2 ATP + H2CO3 => 2 H+ + 2 ADP + Phosphate + Carbamoylphosphate | cytosol | 6.3.5.5, 2.7.2.9 | OCPOBL_02035 and (OCPOBL_02040 or OCPOBL_04465 or OCPOBL_14605) | -